Energy Metabolism in an organism or community that the file does not name
Subsystem of lane121s003960_shovill (franciscozorrilla/soil_auxo), a genome-scale metabolic model of an organism or community that the file does not name. It holds 3 reactions and 4 genes.
The model file names no subsystems; reactions are grouped by the subsystem or pathway that their identifiers have in BiGG, VMH, KEGG or MetaCyc, so a group may be only a fragment of its pathway.

- 2 Ferrocytochrome C [cytosol] + 4 H+ [cytosol] + 0.5 O2 [cytosol] => 2 Ferricytochrome c [cytosol] + H2O [cytosol] + 2 H+ [periplasm]. Cytochrome-c oxidase (2 protons translocated) periplasm (EC 1.9.3.1), encoded by contig00005_9. MetaNetX MNXR138189.
- 2 Ferricytochrome c [cytosol] + H+ [cytosol] + Menaquinol 8 [cytosol] => 2 Ferrocytochrome C [cytosol] + 3 H+ [periplasm] + Menaquinone 8 [cytosol]. Menaquinone cytochrome oxidoreductase (periplasmic) 3 proton translocated / 2e-, no gene assigned. MetaNetX MNXR138201.
- FADH2 + Menaquinone 8 => FAD + Menaquinol 8 in the cytosol. Menaquinone:FAD oxidoreductase, encoded by contig00022_33 or (contig00016_33 and contig00022_34). MetaNetX MNXR99213.

Genes: contig00005_9, contig00022_33, contig00016_33, contig00022_34